Organism: Homo sapiens
Category: Metabolite Pathway / Metabolic

## Reactions
1. NADH + Dihydroxyacetone phosphate + Hydrogen Ion => NAD + Glycerol 3-phosphate; catalysed by Glycerol-3-phosphate dehydrogenase [NAD(+)], cytoplasmic (GPD1)
2. Docosanoyl-CoA + Glycerol 3-phosphate => Coenzyme A + LPA(22:0/0:0); catalysed by Glycerol-3-phosphate acyltransferase 1, mitochondrial (GPAM)
3. Isotetracosanoyl-CoA + LPA(22:0/0:0) => Coenzyme A + PA(22:0/i-24:0); catalysed by 1-acyl-sn-glycerol-3-phosphate acyltransferase alpha (AGPAT1)
4. Water + PA(22:0/i-24:0) => DG(22:0/i-24:0/0:0) + Phosphate; catalysed by Phosphatidate phosphatase LPIN1 (LPIN1)
5. DG(22:0/i-24:0/0:0) + Pentadecanoyl-CoA => Coenzyme A + TG(22:0/i-24:0/15:0); catalysed by Diacylglycerol O-acyltransferase 1 (DGAT1)

## Linked pathways
Glycolysis via Dihydroxyacetone phosphate

## Proteins
Glycerol-3-phosphate acyltransferase 1, mitochondrial (GPAM, Q9HCL2); Glycerol-3-phosphate dehydrogenase [NAD(+)], cytoplasmic (GPD1, P21695); 1-acyl-sn-glycerol-3-phosphate acyltransferase alpha (AGPAT1, Q99943); Diacylglycerol O-acyltransferase 1 (DGAT1, O75907); Phosphatidate phosphatase LPIN1 (LPIN1, Q14693)

## Metabolites
Coenzyme A; DG(22:0/i-24:0/0:0); Dihydroxyacetone phosphate; Docosanoyl-CoA; Glycerol 3-phosphate; Hydrogen Ion; Isotetracosanoyl-CoA; LPA(22:0/0:0); NAD; NADH; PA(22:0/i-24:0); Pentadecanoyl-CoA; Phosphate; TG(22:0/i-24:0/15:0); Water

## Summary
A triglyceride (TG, triacylglycerol, TAG, or triacylglyceride) is an ester derived from glycerol and three fatty acids. Triglycerides are the main constituents of body fat in humans and other animals, as well as vegetable fat. They are also present in the blood to enable the bidirectional transference of adipose fat and blood glucose from the liver, and are a major component of human skin oils. (Wikipedia) De novo biosynthesis of triglycerides is also known as the phosphatidic acid pathway, and it is mainly associated with the liver and adipose tissue. All membrane-localized enzymes are coloured dark green in the image. First, dihydroxyacetone phosphate (or glycerone phosphate) from glycolysis is used by the cytosolic enzyme glycerol-3-phosphate dehydrogenase [NAD(+)] to synthesize sn-glycerol 3-phosphate. Second, the mitochondrial outer membrane enzyme glycerol-3-phosphate acyltransferase esterifies an acyl-group to the sn-1 position of sn-glycerol 3-phosphate to form 1-acyl-sn-glycerol 3-phosphate (lysophosphatidic acid or LPA). The next three steps are localized to the endoplasmic reticulum membrane. The enzyme 1-acyl-sn-glycerol-3-phosphate acyltransferase converts LPA into phosphatidic acid (1,2-diacyl-sn-glycerol 3-phosphate) by esterifying an acyl-group to the sn-2 position of the glycerol backbone. Next, magnesium-dependent phosphatidate phosphatase catalyzes the conversion of phosphatidic acid into diacylglycerol. Last, the enzyme diacylglycerol O-acyltransferase synthesizes triacylglycerol from diacylglycerol and a fatty acyl-CoA.

## References
PMID 18238778, PMID 21873652, PMID 16214399, PMID 8944226, PMID 24549054, PMID 7772607, PMID 14702039, PMID 17974005

Pathway: De Novo Triacylglycerol Biosynthesis TG(22:0/i-24:0/15:0) (SMP0036802, PW037704)